Pathway: Metabolic pathways - Pongo abelii (Sumatran orangutan) (part 12 of 14)
KEGG pathway pon01100
Organism: Pongo abelii (Sumatran orangutan) (Eukaryotes > Animals > Mammals > Primates)
Genes are placed on KEGG's reference pathway by orthology. The organism may not use every step.

[Further reactions]
* L-Fucose <=> L-Fucono-1,5-lactone. L-Fucose + NAD+ <=> L-Fucono-1,5-lactone + NADH + H+ (R08926, EC 1.1.1.122). Catalysed by D-threo-aldose 1-dehydrogenase: HSD17B14.
* Dolichyl diphosphate <=> Dolichyl phosphate. Dolichyl diphosphate + H2O <=> Dolichyl phosphate + Orthophosphate (R01004, EC 3.6.1.43). Catalysed by dolichyldiphosphatase: DOLPP1 (100459417).
* Peptide <=> L-Proline. Peptide + H2O <=> L-Proline + Peptide (R00135, EC 3.4.11.5). Catalysed by cytosol aminopeptidase: LAP3.
* Pyridoxal <=> Pyridoxal phosphate. Pyridoxal phosphate + H2O <=> Pyridoxal + Orthophosphate (R00173, EC 3.1.3.74). Catalysed by pyridoxal phosphatase: SH3BP1, PDXP; pyridoxal phosphate phosphatase PHOSPHO2: PHOSPHO2.
* P1,P3-Bis(5'-adenosyl) triphosphate <=> ADP. P1,P3-Bis(5'-adenosyl) triphosphate + H2O <=> ADP + AMP (R00187, EC 3.6.1.29). Catalysed by bis(5'-adenosyl)-triphosphatase: FHIT (100460961); ectonucleotide pyrophosphatase/phosphodiesterase family member 4: ENPP4 (100172690).
* 4-Hydroxy-2-oxoglutarate <=> Glyoxylate. 4-Hydroxy-2-oxoglutarate <=> Pyruvate + Glyoxylate (R00470, EC 4.1.3.16). Catalysed by 4-hydroxy-2-oxoglutarate aldolase: HOGA1.
* L-Asparagine <=> L-Aspartate. L-Asparagine + H2O <=> L-Aspartate + Ammonia (R00485, EC 3.5.1.1). Catalysed by L-asparaginase / beta-aspartyl-peptidase: ASRGL1 (100459800).
* L-Asparagine <=> L-Aspartate. ATP + L-Aspartate + L-Glutamine + H2O <=> AMP + Diphosphate + L-Asparagine + L-Glutamate (R00578, EC 6.3.5.4). Catalysed by asparagine synthase (glutamine-hydrolysing): ASNS (100173456), 112134602.
* ITP <=> IDP. ITP + H2O <=> IDP + Orthophosphate (R00719, EC 3.6.1.5). Catalysed by apyrase: ENTPD8, ENTPD3, ENTPD1.
* IDP <=> IMP. IDP + H2O <=> IMP + Orthophosphate (R00961, EC 3.6.1.5, 3.6.1.6, 3.6.1.64). Catalysed by apyrase: ENTPD8, ENTPD3, ENTPD1; ectonucleoside triphosphate diphosphohydrolase 5/6: ENTPD6, ENTPD5; soluble calcium-activated nucleotidase 1: CANT1; ectonucleoside triphosphate diphosphohydrolase 4: ENTPD4; U8 snoRNA-decapping enzyme: 100433503, 100434247.
* ITP <=> IMP. ITP + H2O <=> IMP + Diphosphate (R00720, EC 3.6.1.66). Catalysed by XTP/dITP diphosphohydrolase: ITPA.
* ITP <=> IDP. ATP + IDP <=> ADP + ITP (R00722, EC 2.7.4.6). Catalysed by nucleoside-diphosphate kinase: NME2, NME3, NME4, NME7, NME6, NME1; adenylate/nucleoside-diphosphate kinase: AK9.
* Ethanol <=> Acetaldehyde. Ethanol + NADP+ <=> Acetaldehyde + NADPH + H+ (R00746, EC 1.1.1.2). Catalysed by alcohol dehydrogenase (NADP+): AKR1A1.
* Ethanol <=> Acetaldehyde. Ethanol + NAD+ <=> Acetaldehyde + NADH + H+ (R00754, EC 1.1.1.1). Catalysed by S-(hydroxymethyl)glutathione dehydrogenase / alcohol dehydrogenase: ADH5; alcohol dehydrogenase 1/7: ADH1A, 100451932, ADH1B, ADH7; alcohol dehydrogenase 6: ADH6; alcohol dehydrogenase 4: ADH4.
* D-Sorbitol <=> D-Fructose. D-Sorbitol + NAD+ <=> D-Fructose + NADH + H+ (R00875, EC 1.1.1.14). Catalysed by L-iditol 2-dehydrogenase: SORD, 100444417.
* beta-Alanyl-L-arginine <=> beta-Alanine. ATP + L-Arginine + beta-Alanine <=> ADP + Orthophosphate + beta-Alanyl-L-arginine (R00912, EC 6.3.2.11). Catalysed by carnosine synthase: CARNS1.
* P1,P4-Bis(5'-uridyl) tetraphosphate <=> UTP. P1,P4-Bis(5'-uridyl) tetraphosphate + H2O <=> UTP + UMP (R00969, EC 3.6.1.17). Catalysed by bis(5'-nucleosidyl)-tetraphosphatase: NUDT2.
* Dolichyl phosphate D-mannose <=> GDP-mannose + Dolichyl phosphate. GDP-mannose + Dolichyl phosphate <=> GDP + Dolichyl phosphate D-mannose (R01009, EC 2.4.1.83). Catalysed by dolichol-phosphate mannosyltransferase: DPM1 (100447907); dolichol phosphate-mannose biosynthesis regulatory protein: DPM2; dolichol-phosphate mannosyltransferase subunit 3: DPM3 (100173120).
* D-Ribose <=> D-Ribose 5-phosphate. ATP + D-Ribose <=> ADP + D-Ribose 5-phosphate (R01051, EC 2.7.1.15). Catalysed by ribokinase: RBKS (100431334).
* ADP-ribose <=> D-Ribose 5-phosphate. ADP-ribose + H2O <=> AMP + D-Ribose 5-phosphate (R01054, EC 3.6.1.13, 3.6.1.53). Catalysed by manganese-dependent ADP-ribose/CDP-alcohol diphosphatase: ADPRM (100436862); ADP-ribose diphosphatase / 8-oxo-dGDP phosphatase / ADP-D-ribose pyrophosphorylase: NUDT5 (100172071), 129059921; ADP-ribose diphosphatase: NUDT9 (100458516).
* Histamine <=> L-Histidine. L-Histidine <=> Histamine + CO2 (R01167, EC 4.1.1.22). Catalysed by histidine decarboxylase: HDC (100435706).
* P1,P4-Bis(5'-guanosyl) tetraphosphate <=> GTP. P1,P4-Bis(5'-guanosyl) tetraphosphate + H2O <=> GTP + GMP (R01232, EC 3.6.1.17). Catalysed by bis(5'-nucleosidyl)-tetraphosphatase: NUDT2.
* 2-Oxosuccinamate <=> Oxaloacetate. 2-Oxosuccinamate + H2O <=> Oxaloacetate + Ammonia (R00348, EC 3.5.1.3). Catalysed by omega-amidase: NIT2.
* Acyl-[acyl-carrier protein] <=> trans-2,3-Dehydroacyl-[acyl-carrier protein]. Acyl-[acyl-carrier protein] + NADP+ <=> trans-2,3-Dehydroacyl-[acyl-carrier protein] + NADPH + H+ (R01404, EC 1.3.1.-). Catalysed by fatty acid synthase, animal type: FASN; mitochondrial enoyl-[acyl-carrier protein] reductase / trans-2-enoyl-CoA reductase: MECR.
* D-Xylose <=> D-Xylonolactone. D-Xylose + NADP+ <=> D-Xylonolactone + NADPH + H+ (R01430, EC 1.1.1.179). Catalysed by dihydrodiol dehydrogenase / D-xylose 1-dehydrogenase (NADP): DHDH (100174691).
* D-Xylose <=> Xylitol. Xylitol + NADP+ <=> D-Xylose + NADPH + H+ (R01431, EC 1.1.1.21). Catalysed by aldehyde reductase: AKR1B1, AKR1B10, 100445574.
* Cob(I)alamin <=> Cobamide coenzyme. ATP + Cob(I)alamin <=> Triphosphate + Cobamide coenzyme (R01492, EC 2.5.1.17). Catalysed by cob(I)alamin adenosyltransferase: MMAB.
* Deoxycytidine <=> dCMP. dCMP + H2O <=> Deoxycytidine + Orthophosphate (R01664, EC 3.1.3.5, 3.1.3.89). Catalysed by 5'-nucleotidase: NT5C2, NT5M, NT5C, NT5C1A, NT5C1B, NT5DC4; 5'-deoxynucleotidase: HDDC2; 5'-nucleotidase: NT5E.
* Deoxycytidine <=> dCMP. ATP + Deoxycytidine <=> ADP + dCMP (R01666, EC 2.7.1.74). Catalysed by deoxycitidine/deoxyadenosine/deoxyguanosine kinase: DCK.
* Butanoic acid <=> Butanoyl-CoA. ATP + Butanoic acid + CoA <=> AMP + Diphosphate + Butanoyl-CoA (R01176, EC 6.2.1.2). Catalysed by medium-chain acyl-CoA synthetase: ACSM3 (100171624), 100442712, ACSM6 (100449779), ACSM5 (100452655), ACSM4 (100459933); medium-chain acyl-CoA ligase / lipoate-activating enzyme: 100444065, 100444423.
* Pyridoxal <=> 4-Pyridoxate. Pyridoxal + Oxygen + H2O <=> 4-Pyridoxate + Hydrogen peroxide (R01709, EC 1.2.3.1). Catalysed by aldehyde oxidase: AOX4, AOX1, 129058096.
* Pyridoxal <=> Pyridoxamine. Pyridoxamine + H2O + Oxygen <=> Pyridoxal + Ammonia + Hydrogen peroxide (R01710, EC 1.4.3.5). Catalysed by pyridoxamine 5'-phosphate oxidase: PNPO.
* Pyridoxal <=> Pyridoxine. Pyridoxine + Oxygen <=> Pyridoxal + Hydrogen peroxide (R01711, EC 1.4.3.5). Catalysed by pyridoxamine 5'-phosphate oxidase: PNPO.
* (R)-S-Lactoylglutathione <=> (R)-Lactate. (R)-S-Lactoylglutathione + H2O <=> Glutathione + (R)-Lactate (R01736, EC 3.1.2.6). Catalysed by hydroxyacylglutathione hydrolase: HAGH (100438197).
* D-Sorbitol <=> alpha-D-Glucose. D-Sorbitol + NADP+ <=> alpha-D-Glucose + NADPH + H+ (R01787, EC 1.1.1.21). Catalysed by aldehyde reductase: AKR1B1, AKR1B10, 100445574.
* Sedoheptulose <=> Sedoheptulose 7-phosphate. ATP + Sedoheptulose <=> ADP + Sedoheptulose 7-phosphate (R01844, EC 2.7.1.14). Catalysed by sedoheptulokinase: SHPK (100442851).
* D-Glucosamine <=> D-Glucosamine 6-phosphate. ATP + D-Glucosamine <=> ADP + D-Glucosamine 6-phosphate (R01961, EC 2.7.1.1). Catalysed by hexokinase: HK1, HKDC1, HK3, HK2.
* Histamine <=> Imidazole-4-acetaldehyde. Histamine + Oxygen + H2O <=> Imidazole-4-acetaldehyde + Ammonia + Hydrogen peroxide (R02150, EC 1.4.3.22). Catalysed by diamine oxidase: AOC1.
* Imidazole-4-acetaldehyde <=> Imidazole-4-acetate. Imidazole-4-acetaldehyde + NAD+ + H2O <=> Imidazole-4-acetate + NADH + H+ (R04065, EC 1.2.1.3). Catalysed by aldehyde dehydrogenase (NAD+): ALDH3A2, ALDH2, ALDH1B1; aldehyde dehydrogenase family 9 member A1: ALDH9A1; aldehyde dehydrogenase family 7 member A1: 100451192, ALDH7A1.
* Histamine <=> N-Methylhistamine. S-Adenosyl-L-methionine + Histamine <=> S-Adenosyl-L-homocysteine + N-Methylhistamine (R02155, EC 2.1.1.8). Catalysed by histamine N-methyltransferase: HNMT (100174618).
* N-Methylhistamine <=> Methylimidazole acetaldehyde. N-Methylhistamine + H2O + Oxygen <=> Methylimidazole acetaldehyde + Ammonia + Hydrogen peroxide (R04674, EC 1.4.3.22, 1.4.3.4). Catalysed by monoamine oxidase: MAOB, MAOA; diamine oxidase: AOC1.
* Methylimidazole acetaldehyde <=> Methylimidazoleacetic acid. Methylimidazole acetaldehyde + NAD+ + H2O <=> Methylimidazoleacetic acid + NADH + H+ (R04996, EC 1.2.1.5). Catalysed by aldehyde dehydrogenase (NAD(P)+): ALDH3A1, ALDH3B1, ALDH3B2.
* 5alpha-Pregnane-3,20-dione <=> Progesterone. 5alpha-Pregnane-3,20-dione + NADP+ <=> Progesterone + NADPH + H+ (R02208, EC 1.3.1.22). Catalysed by 3-oxo-5-alpha-steroid 4-dehydrogenase 1: SRD5A1; 3-oxo-5-alpha-steroid 4-dehydrogenase 2: SRD5A2; 3-oxo-5-alpha-steroid 4-dehydrogenase 3 / polyprenol reductase: SRD5A3.
* Prostaglandin H2 <=> Prostaglandin G2. Prostaglandin H2 + Acceptor + H2O <=> Prostaglandin G2 + Reduced acceptor (R00073, EC 1.14.99.1). Catalysed by prostaglandin-endoperoxide synthase 1: PTGS1 (100437175); prostaglandin-endoperoxide synthase 2: PTGS2 (100436566).
* Prostaglandin G2 <=> Arachidonate. Arachidonate + 2 Oxygen <=> Prostaglandin G2 (R01590, EC 1.14.99.1). Catalysed by prostaglandin-endoperoxide synthase 1: PTGS1; prostaglandin-endoperoxide synthase 2: PTGS2.
* Arachidonate <=> Phosphatidylcholine. Phosphatidylcholine + H2O <=> 1-Acyl-sn-glycero-3-phosphocholine + Arachidonate (R01317, EC 3.1.1.4). Catalysed by secretory phospholipase A2: PLA2G12B, PLA2G12A, PLA2G1B, PLA2G2F, PLA2G10, PLA2G2D, PLA2G2C, PLA2G2E, PLA2G3, PLA2G5, PLA2G2A, 134759828; phospholipase B1, membrane-associated: PLB1; cytosolic phospholipase A2: PLA2G4A, PLA2G4C, PLA2G4B, PLA2G4F, PLA2G4E, PLA2G4D; calcium-independent phospholipase A2: PLA2G6; HRAS-like suppressor 3: PLAAT3, PLAAT2.
* Arachidonate <=> 12(S)-HPETE. Arachidonate + Oxygen <=> 12(S)-HPETE (R01596, EC 1.13.11.31). Catalysed by arachidonate 12-lipoxygenase: ALOX12 (100435170), 100448016.
* 12(S)-HPETE <=> Hepoxilin A3 (R07039, EC 5.4.4.7). Catalysed by hydroperoxy icosatetraenoate dehydratase/isomerase: ALOXE3 (100451294).
* 12(S)-HPETE <=> Hepoxilin B3 (R07040, EC 5.4.4.7). Catalysed by hydroperoxy icosatetraenoate dehydratase/isomerase: ALOXE3.
* Arachidonate <=> 12(R)-HPETE. Arachidonate + Oxygen <=> 12(R)-HPETE (R07038, EC 1.13.11.-). Catalysed by arachidonate 12-lipoxygenase (R-type): ALOX12B (100445399).
* Arachidonate <=> 14,15-EET. Arachidonate + Oxygen + NADPH + H+ <=> 14,15-EET + NADP+ + H2O (R07048, EC 1.14.14.1, 1.14.14.-). Catalysed by cytochrome P450 family 2 subfamily C: 100449185; cytochrome P450 family 2 subfamily J: CYP2J2 (100447634); cytochrome P450 family 2 subfamily B6: 100457779, 100458142; cytochrome P450 family 2 subfamily C8: CYP2C8; cytochrome P450 family 2 subfamily C9: CYP2C9.
* 14,15-EET <=> 14,15-DHET. 14,15-EET + H2O <=> 14,15-DHET (R07108, EC 3.3.2.10). Catalysed by soluble epoxide hydrolase / lipid-phosphate phosphatase: EPHX2.
* Arachidonate <=> 11,12-EET. Arachidonate + Oxygen + NADPH + H+ <=> 11,12-EET + NADP+ + H2O (R07050, EC 1.14.14.1, 1.14.14.-). Catalysed by cytochrome P450 family 2 subfamily C: 100449185; cytochrome P450 family 2 subfamily J: CYP2J2; cytochrome P450 family 2 subfamily B6: 100457779, 100458142; cytochrome P450 family 2 subfamily C8: CYP2C8; cytochrome P450 family 2 subfamily C9: CYP2C9.
* 11,12-EET <=> 11,12-DHET. 11,12-EET + H2O <=> 11,12-DHET (R07109, EC 3.3.2.10). Catalysed by soluble epoxide hydrolase / lipid-phosphate phosphatase: EPHX2.
* Arachidonate <=> 8,9-EET. Arachidonate + Oxygen + NADPH + H+ <=> 8,9-EET + NADP+ + H2O (R07051, EC 1.14.14.1, 1.14.14.-). Catalysed by cytochrome P450 family 2 subfamily C: 100449185; cytochrome P450 family 2 subfamily J: CYP2J2; cytochrome P450 family 2 subfamily B6: 100457779, 100458142; cytochrome P450 family 2 subfamily C9: CYP2C9.
* 8,9-EET <=> 8,9-DHET. 8,9-EET + H2O <=> 8,9-DHET (R07110, EC 3.3.2.10). Catalysed by soluble epoxide hydrolase / lipid-phosphate phosphatase: EPHX2.
* Arachidonate <=> 5,6-EET. Arachidonate + Oxygen + NADPH + H+ <=> 5,6-EET + NADP+ + H2O (R07052, EC 1.14.14.1, 1.14.14.-). Catalysed by cytochrome P450 family 2 subfamily C: 100449185; cytochrome P450 family 2 subfamily J: CYP2J2; cytochrome P450 family 2 subfamily B6: 100457779, 100458142.
* 5,6-EET <=> 5,6-DHET. 5,6-EET + H2O <=> 5,6-DHET (R07111, EC 3.3.2.10). Catalysed by soluble epoxide hydrolase / lipid-phosphate phosphatase: EPHX2.
* Arachidonate <=> 8(S)-HPETE. Arachidonate + Oxygen <=> 8(S)-HPETE (R07053, EC 1.13.11.-). Catalysed by arachidonate 15-lipoxygenase (second type) / 8-lipoxygenase (S-type): ALOX15B (100443582).
* Prostaglandin H2 <=> Prostaglandin I2 (R02267, EC 5.3.99.4). Catalysed by prostacyclin synthase: PTGIS (100440673).
* Prostaglandin D2 <=> Prostaglandin H2. Prostaglandin H2 <=> Prostaglandin D2 (R02266, EC 5.3.99.2). Catalysed by prostaglandin-H2 D-isomerase: PTGDS (100459419); prostaglandin-H2 D-isomerase / glutathione transferase: HPGDS.
* Thromboxane A2 <=> Prostaglandin H2. Prostaglandin H2 <=> Thromboxane A2 (R02268, EC 5.3.99.5). Catalysed by thromboxane-A synthase: TBXAS1 (100173366).
* Nicotinamide-beta-riboside <=> Nicotinamide. Nicotinamide-beta-riboside + Orthophosphate <=> Nicotinamide + alpha-D-Ribose 1-phosphate (R02294, EC 2.4.2.1). Catalysed by purine-nucleoside phosphorylase: 100449574, PNP.
* Nicotinamide-beta-riboside <=> Nicotinamide D-ribonucleotide. Nicotinamide D-ribonucleotide + H2O <=> Nicotinamide-beta-riboside + Orthophosphate (R02323, EC 3.1.3.5). Catalysed by 5'-nucleotidase: NT5C2, NT5M, NT5C, NT5C1A, NT5C1B, NT5DC4; 5'-nucleotidase: NT5E.
* Nicotinamide D-ribonucleotide <=> NAD+. NAD+ + H2O <=> AMP + Nicotinamide D-ribonucleotide (R00103, EC 3.6.1.22, 3.6.1.9). Catalysed by ectonucleotide pyrophosphatase/phosphodiesterase family member 1/3: ENPP3, ENPP1; NAD+ diphosphatase: NUDT12, NUDT13.
* Nicotinamide D-ribonucleotide <=> NAD+. ATP + Nicotinamide D-ribonucleotide <=> Diphosphate + NAD+ (R00137, EC 2.7.7.1, 2.7.7.18). Catalysed by nicotinamide mononucleotide adenylyltransferase: NMNAT2, NMNAT1, NMNAT3, 112132688.
* Nicotinamide D-ribonucleotide <=> Nicotinamide. Nicotinamide D-ribonucleotide + Diphosphate <=> Nicotinamide + 5-Phospho-alpha-D-ribose 1-diphosphate (R01271, EC 2.4.2.12). Catalysed by nicotinamide phosphoribosyltransferase: NAMPT (100453575).
* Nicotinamide-beta-riboside <=> Nicotinamide D-ribonucleotide. ATP + Nicotinamide-beta-riboside <=> ADP + Nicotinamide D-ribonucleotide (R02324, EC 2.7.1.22). Catalysed by nicotinamide/nicotinate riboside kinase: NMRK1, NMRK2.
* Bilirubin <=> Bilirubin beta-diglucuronide. 2 UDP-glucuronate + Bilirubin <=> 2 UDP + Bilirubin beta-diglucuronide (R02389, EC 2.4.1.17). Catalysed by glucuronosyltransferase: UGT2B7, UGT1A3, UGT2A3, UGT1A7, 100441531, 100442747, 100444573, 100445423, 100446313, UGT2B4, 100447519, UGT2A1, UGT2B17, UGT2B15.
* Bilirubin <=> Biliverdin. Bilirubin + NAD+ <=> Biliverdin + NADH + H+ (R02391, EC 1.3.1.24). Catalysed by biliverdin reductase: BLVRA (100434664); biliverdin reductase / flavin reductase: BLVRB (100446184).
* Bilirubin <=> Biliverdin. Bilirubin + NADP+ <=> Biliverdin + NADPH + H+ (R02393, EC 1.3.1.24). Catalysed by biliverdin reductase: BLVRA; biliverdin reductase / flavin reductase: BLVRB.
* Cysteamine <=> Hypotaurine. Cysteamine + Oxygen <=> Hypotaurine (R02467, EC 1.13.11.19). Catalysed by cysteamine dioxygenase: ADO (100452250).
* Deoxycytidine <=> Deoxyuridine. Deoxycytidine + H2O <=> Deoxyuridine + Ammonia (R02485, EC 3.5.4.5). Catalysed by cytidine deaminase: CDA.
* Deoxyuridine <=> dUMP. ATP + Deoxyuridine <=> ADP + dUMP (R02099, EC 2.7.1.21). Catalysed by thymidine kinase: TK1, TK2.
* Deoxyuridine <=> dUMP. dUMP + H2O <=> Deoxyuridine + Orthophosphate (R02102, EC 3.1.3.5, 3.1.3.89). Catalysed by 5'-nucleotidase: NT5C2, NT5M, NT5C, NT5C1A, NT5C1B, NT5DC4; 5'-deoxynucleotidase: HDDC2; 5'-nucleotidase: NT5E.
* Deoxyuridine <=> Uracil. Deoxyuridine + Orthophosphate <=> Uracil + 2-Deoxy-D-ribose 1-phosphate (R02484, EC 2.4.2.3, 2.4.2.4, 2.4.2.1). Catalysed by uridine phosphorylase: UPP1, UPP2; thymidine phosphorylase: TYMP; purine-nucleoside phosphorylase: 100449574, PNP.
* (R)-Lactaldehyde <=> Methylglyoxal. (R)-Lactaldehyde + NAD+ <=> Methylglyoxal + NADH + H+ (R02527, EC 1.1.1.79). Catalysed by glyoxylate/hydroxypyruvate reductase: GRHPR.
* (R)-S-Lactoylglutathione <=> Methylglyoxal. (R)-S-Lactoylglutathione <=> Glutathione + Methylglyoxal (R02530, EC 4.4.1.5). Catalysed by lactoylglutathione lyase: GLO1 (100434519).
* Prostaglandin F2alpha <=> Prostaglandin E2. Prostaglandin F2alpha + NADP+ <=> Prostaglandin E2 + NADPH + H+ (R02581, EC 1.1.1.184, 1.1.1.189). Catalysed by carbonyl reductase 1: CBR1; carbonyl reductase 3: CBR3 (100452311).
* Prostaglandin E2 <=> Prostaglandin H2. Prostaglandin H2 <=> Prostaglandin E2 (R02265, EC 5.3.99.3). Catalysed by microsomal prostaglandin-E synthase 2: PTGES2 (100443538); microsomal prostaglandin-E synthase 1: PTGES (100432421); cytosolic prostaglandin-E synthase: PTGES3 (100174118), 100434336.
* N-Trimethyl-2-aminoethylphosphonate <=> CMP-N-trimethyl-2-aminoethylphosphonate. CTP + N-Trimethyl-2-aminoethylphosphonate <=> Diphosphate + CMP-N-trimethyl-2-aminoethylphosphonate (R02590, EC 2.7.7.15). Catalysed by choline-phosphate cytidylyltransferase: PCYT1A, PCYT1B.
* CMP-N-trimethyl-2-aminoethylphosphonate <=> Diacylglyceryl-N-trimethyl-2-aminoethylphosphonate. CMP-N-trimethyl-2-aminoethylphosphonate + 1,2-Diacyl-sn-glycerol <=> CMP + Diacylglyceryl-N-trimethyl-2-aminoethylphosphonate (R04922, EC 2.7.8.2). Catalysed by diacylglycerol cholinephosphotransferase: CHPT1; choline/ethanolamine phosphotransferase: CEPT1.
* beta-D-Fructose 2,6-bisphosphate <=> beta-D-Fructose 6-phosphate. beta-D-Fructose 2,6-bisphosphate + H2O <=> beta-D-Fructose 6-phosphate + Orthophosphate (R02731, EC 3.1.3.46). Catalysed by 6-phosphofructo-2-kinase / fructose-2,6-biphosphatase 3: PFKFB3 (100172898); fructose-2,6-bisphosphatase: TIGAR (100458705).
* beta-D-Fructose 6-phosphate <=> alpha-D-Glucose 6-phosphate. alpha-D-Glucose 6-phosphate <=> beta-D-Fructose 6-phosphate (R02740, EC 5.3.1.9). Catalysed by glucose-6-phosphate isomerase: GPI.
* 2-Deoxy-D-ribose 1-phosphate <=> 2-Deoxy-D-ribose 5-phosphate (R02749, EC 5.4.2.7). Catalysed by phosphoglucomutase / phosphopentomutase: PGM2.
* 2-Deoxy-D-ribose 5-phosphate <=> D-Glyceraldehyde 3-phosphate. 2-Deoxy-D-ribose 5-phosphate <=> D-Glyceraldehyde 3-phosphate + Acetaldehyde (R01066, EC 4.1.2.4). Catalysed by deoxyribose-phosphate aldolase: DERA (100436060).
* 2-Deoxy-D-ribose 5-phosphate <=> Deoxyribose. 2-Deoxy-D-ribose 5-phosphate + ADP <=> Deoxyribose + ATP (R02750, EC 2.7.1.15). Catalysed by ribokinase: RBKS.
* 3-Oxoacyl-[acyl-carrier protein] <=> (3R)-3-Hydroxyacyl-[acyl-carrier protein]. (3R)-3-Hydroxyacyl-[acyl-carrier protein] + NADP+ <=> 3-Oxoacyl-[acyl-carrier protein] + NADPH + H+ (R02767, EC 1.1.1.-). Catalysed by carbonyl reductase 4 / 3-oxoacyl-[acyl-carrier protein] reductase beta subunit: CBR4.
* P1,P4-Bis(5'-xanthosyl) tetraphosphate <=> XTP. P1,P4-Bis(5'-xanthosyl) tetraphosphate + H2O <=> XTP + Xanthosine 5'-phosphate (R02805, EC 3.6.1.17). Catalysed by bis(5'-nucleosidyl)-tetraphosphatase: NUDT2.
* XTP <=> Xanthosine 5'-phosphate. XTP + H2O <=> Xanthosine 5'-phosphate + Diphosphate (R02720, EC 3.6.1.66). Catalysed by XTP/dITP diphosphohydrolase: ITPA.
* 21-Deoxycortisol <=> Cortisol. 21-Deoxycortisol + [Reduced NADPH---hemoprotein reductase] + Oxygen <=> Cortisol + [Oxidized NADPH---hemoprotein reductase] + H2O (R02838, EC 1.14.14.16). Catalysed by steroid 21-monooxygenase: 100461354, 112131288, 112133772.
* 5-Hydroxyindoleacetaldehyde <=> Serotonin. Serotonin + H2O + Oxygen <=> 5-Hydroxyindoleacetaldehyde + Ammonia + Hydrogen peroxide (R02908, EC 1.4.3.4). Catalysed by monoamine oxidase: MAOB, MAOA.
* Pantetheine <=> Pantetheine 4'-phosphate. ATP + Pantetheine <=> ADP + Pantetheine 4'-phosphate (R02971, EC 2.7.1.33). Catalysed by type II pantothenate kinase: PANK1, PANK2, PANK3.
* Pantetheine <=> Pantothenate. Pantetheine + H2O <=> Pantothenate + Cysteamine (R02973, EC 3.5.1.92). Catalysed by pantetheine hydrolase: 100436777, VNN1 (100441056), VNN3P (100441798).
* Leukotriene B4 <=> Leukotriene A4. Leukotriene A4 + H2O <=> Leukotriene B4 (R03057, EC 3.3.2.6). Catalysed by leukotriene-A4 hydrolase: LTA4H (100171657).
* Leukotriene A4 <=> 5(S)-HPETE. 5(S)-HPETE <=> Leukotriene A4 + H2O (R03058, EC 1.13.11.34). Catalysed by arachidonate 5-lipoxygenase: ALOX5 (100460538).
* 5(S)-HPETE <=> Arachidonate. Arachidonate + Oxygen <=> 5(S)-HPETE (R01595, EC 1.13.11.34). Catalysed by arachidonate 5-lipoxygenase: ALOX5.
* 5(S)-HPETE <=> 5(S)-HETE. 2 Glutathione + 5(S)-HPETE <=> Glutathione disulfide + 5(S)-HETE + H2O (R07034, EC 1.11.1.12). Catalysed by phospholipid-hydroperoxide glutathione peroxidase: GPX4.
* Leukotriene C4 <=> Leukotriene A4. Leukotriene A4 + Glutathione <=> Leukotriene C4 (R03059, EC 4.4.1.20). Catalysed by leukotriene-C4 synthase: LTC4S (100456952).
* 3-Mercaptolactate <=> Mercaptopyruvate. 3-Mercaptolactate + NAD+ <=> Mercaptopyruvate + NADH + H+ (R03104, EC 1.1.1.27). Catalysed by L-lactate dehydrogenase: LDHA, LDHAL6B, LDHAL6A, LDHB, 100455058, 100459072, LDHC.
* N-Formyl-L-aspartate <=> L-Aspartate. N-Formyl-L-aspartate + H2O <=> Formate + L-Aspartate (R00526, EC 3.5.1.15). Catalysed by aspartoacylase: ASPA.
* 4-Trimethylammoniobutanal <=> 4-Trimethylammoniobutanoate. 4-Trimethylammoniobutanal + NAD+ + H2O <=> 4-Trimethylammoniobutanoate + NADH + H+ (R03283, EC 1.2.1.3, 1.2.1.47). Catalysed by aldehyde dehydrogenase (NAD+): ALDH3A2, ALDH2, ALDH1B1; aldehyde dehydrogenase family 9 member A1: ALDH9A1; aldehyde dehydrogenase family 7 member A1: 100451192, ALDH7A1.
* 4-Trimethylammoniobutanoate <=> Carnitine. 4-Trimethylammoniobutanoate + 2-Oxoglutarate + Oxygen <=> Carnitine + Succinate + CO2 (R02397, EC 1.14.11.1). Catalysed by gamma-butyrobetaine dioxygenase: BBOX1 (100173794).
* D-myo-Inositol 1,3-bisphosphate <=> Inositol 1-phosphate. D-myo-Inositol 1,3-bisphosphate + H2O <=> Inositol 1-phosphate + Orthophosphate (R03330, EC 3.1.3.64). Catalysed by myotubularin: MTM1.
* Protein lysine <=> Procollagen 5-hydroxy-L-lysine. Protein lysine + 2-Oxoglutarate + Oxygen <=> Procollagen 5-hydroxy-L-lysine + Succinate + CO2 (R03376, EC 1.14.11.4). Catalysed by procollagen-lysine,2-oxoglutarate 5-dioxygenase 1: PLOD1 (100174498); procollagen-lysine,2-oxoglutarate 5-dioxygenase 2: PLOD2 (100460115); lysyl hydroxylase/galactosyltransferase/glucosyltransferase: PLOD3 (100189797).
* Procollagen 5-hydroxy-L-lysine <=> 5-(D-Galactosyloxy)-L-lysine-procollagen. UDP-alpha-D-galactose + Procollagen 5-hydroxy-L-lysine <=> UDP + 5-(D-Galactosyloxy)-L-lysine-procollagen (R03380, EC 2.4.1.50). Catalysed by collagen beta-1,O-galactosyltransferase: COLGALT2 (100172150), COLGALT1 (100459610); lysyl hydroxylase/galactosyltransferase/glucosyltransferase: PLOD3.
* L-Hydroxylysine <=> 5-Phosphooxy-L-lysine. GTP + L-Hydroxylysine <=> GDP + 5-Phosphooxy-L-lysine (R03378, EC 2.7.1.81). Catalysed by hydroxylysine kinase: HYKK (100455708).
* 5-Phosphooxy-L-lysine <=> L-2-Aminoadipate 6-semialdehyde. 5-Phosphooxy-L-lysine + H2O <=> L-2-Aminoadipate 6-semialdehyde + Ammonia + Orthophosphate (R10270, EC 4.2.3.134). Catalysed by 5-phosphonooxy-L-lysine phospho-lyase: PHYKPL (100442768).
* 1-(1-Alkenyl)-sn-glycero-3-phosphoethanolamine <=> sn-Glycero-3-phosphoethanolamine. 1-(1-Alkenyl)-sn-glycero-3-phosphoethanolamine + H2O <=> Aldehyde + sn-Glycero-3-phosphoethanolamine (R03415, EC 3.3.2.2). Catalysed by alkenylglycerophosphocholine hydrolase: TMEM86A (100440128), TMEM86B (100448045).
* N6,N6,N6-Trimethyl-L-lysine <=> (3S)-3-Hydroxy-N6,N6,N6-trimethyl-L-lysine. N6,N6,N6-Trimethyl-L-lysine + 2-Oxoglutarate + Oxygen <=> (3S)-3-Hydroxy-N6,N6,N6-trimethyl-L-lysine + Succinate + CO2 (R03451, EC 1.14.11.8). Catalysed by trimethyllysine dioxygenase: TMLHE (100459640).
* 1D-myo-Inositol 3,4,5,6-tetrakisphosphate <=> 1D-myo-Inositol 1,3,4,5,6-pentakisphosphate. ATP + 1D-myo-Inositol 3,4,5,6-tetrakisphosphate <=> ADP + 1D-myo-Inositol 1,3,4,5,6-pentakisphosphate (R03479, EC 2.7.1.134). Catalysed by inositol-1,3,4-trisphosphate 5/6-kinase / inositol-tetrakisphosphate 1-kinase: ITPK1.
* Phylloquinone <=> Vitamin K1 epoxide. Phylloquinone + Oxidized dithiothreitol + H2O <=> Vitamin K1 epoxide + Dithiothreitol (R03511, EC 1.17.4.4). Catalysed by vitamin-K-epoxide reductase (warfarin-sensitive): VKORC1 (100434981), VKORC1L1 (100458063), 112134373.
* Vitamin K1 epoxide <=> Phylloquinol. Gla protein + Vitamin K1 epoxide + H2O <=> Gla protein precursor + Phylloquinol + CO2 + Oxygen (R05144, EC 4.1.1.90). Catalysed by vitamin K-dependent gamma-carboxylase: GGCX (100171564).
* 2-Hydroxyglutarate <=> 2-Oxoglutarate. 2-Hydroxyglutarate + FAD <=> 2-Oxoglutarate + FADH2 (R03534, EC 1.1.99.2). Catalysed by 2-hydroxyglutarate dehydrogenase: L2HGDH (100172827).
* Carbamate <=> Carbamoyl phosphate. ATP + Carbamate <=> ADP + Carbamoyl phosphate (R01395, EC 6.3.5.5). Catalysed by carbamoyl-phosphate synthase / aspartate carbamoyltransferase / dihydroorotase: CAD.
* L-Selenocysteine <=> L-Alanine + Hydrogen selenide. L-Selenocysteine + Reduced acceptor <=> Hydrogen selenide + L-Alanine + Acceptor (R03599, EC 4.4.1.16). Catalysed by selenocysteine lyase: SCLY (100432351).
* Hydrogen selenide <=> Selenophosphoric acid. ATP + Hydrogen selenide + H2O <=> AMP + Selenophosphoric acid + Orthophosphate (R03595, EC 2.7.9.3). Catalysed by selenide, water dikinase: SEPHS1 (100171537), SEPHS2 (100450908).
* Selenophosphoric acid <=> L-Selenocysteinyl-tRNA(Sec). O-Phosphoseryl-tRNA(Sec) + Selenophosphoric acid + H2O <=> L-Selenocysteinyl-tRNA(Sec) + 2 Orthophosphate (R08224, EC 2.9.1.2). Catalysed by O-phospho-L-seryl-tRNASec:L-selenocysteinyl-tRNA synthase: SEPSECS (100172631).
* (9Z,11E)-(13S)-13-Hydroperoxyoctadeca-9,11-dienoic acid <=> Linoleate. Linoleate + Oxygen <=> (9Z,11E)-(13S)-13-Hydroperoxyoctadeca-9,11-dienoic acid (R03626, EC 1.13.11.33). Catalysed by arachidonate 15-lipoxygenase: ALOX15 (100174413).
* Linoleate <=> Phosphatidylcholine. Phosphatidylcholine + H2O <=> 1-Acyl-sn-glycero-3-phosphocholine + Linoleate (R07064, EC 3.1.1.4). Catalysed by secretory phospholipase A2: PLA2G12B, PLA2G12A, PLA2G1B, PLA2G2F, PLA2G10, PLA2G2D, PLA2G2C, PLA2G2E, PLA2G3, PLA2G5, PLA2G2A, 134759828; phospholipase B1, membrane-associated: PLB1; cytosolic phospholipase A2: PLA2G4A, PLA2G4C, PLA2G4B, PLA2G4F, PLA2G4E, PLA2G4D; calcium-independent phospholipase A2: PLA2G6; HRAS-like suppressor 3: PLAAT3, PLAAT2.
* Glutaminyl-tRNA <=> L-Glutamine. ATP + L-Glutamine + tRNA(Gln) <=> AMP + Diphosphate + Glutaminyl-tRNA (R03652, EC 6.1.1.18). Catalysed by glutaminyl-tRNA synthetase: QARS1 (100442365).
* L-Dopachrome <=> 5,6-Dihydroxyindole-2-carboxylate (R03673, EC 5.3.3.12). Catalysed by dopachrome tautomerase: DCT (100438537).
* 5,6-Dihydroxyindole-2-carboxylate <=> 5,6-Indolequinone-2-carboxylic acid. 2 5,6-Dihydroxyindole-2-carboxylate + Oxygen <=> 2 5,6-Indolequinone-2-carboxylic acid + 2 H2O (R08965, EC 1.14.18.-). Catalysed by tyrosinase-related protein 1: TYRP1 (100460406).
* 5,6-Dihydroxyindole <=> Indole-5,6-quinone. 2 5,6-Dihydroxyindole + Oxygen <=> 2 Indole-5,6-quinone + 2 H2O (R04884, EC 1.14.18.1). Catalysed by tyrosinase: TYR.
* 2-Dehydro-3-deoxy-L-fuconate <=> L-Fuconate. L-Fuconate <=> 2-Dehydro-3-deoxy-L-fuconate + H2O (R03688, EC 4.2.1.68). Catalysed by L-fuconate dehydratase: ENOSF1 (100172579).
* Aminoacetone <=> Methylglyoxal. Aminoacetone + H2O + Oxygen <=> Methylglyoxal + Ammonia + Hydrogen peroxide (R02529, EC 1.4.3.21, 1.4.3.4). Catalysed by monoamine oxidase: MAOB, MAOA; primary-amine oxidase: AOC3, 100445915, AOC2.
* Linoleoyl-CoA <=> gamma-Linolenoyl-CoA. Linoleoyl-CoA + 2 Ferrocytochrome b5 + Oxygen + 2 H+ <=> gamma-Linolenoyl-CoA + 2 Ferricytochrome b5 + 2 H2O (R03814, EC 1.14.19.3). Catalysed by acyl-CoA 6-desaturase (Delta-6 desaturase): FADS2 (100190814).
* Phylloquinone <=> Phylloquinol. Phylloquinone + NADH + H+ <=> Phylloquinol + NAD+ (R03816, EC 1.6.5.2). Catalysed by NAD(P)H dehydrogenase (quinone): NQO1.
* Tryparedoxin <=> Tryparedoxin disulfide. 2'-Deoxyribonucleoside diphosphate + Tryparedoxin disulfide + H2O <=> Ribonucleoside diphosphate + Tryparedoxin (R08363, EC 1.17.4.1). Catalysed by ribonucleoside-diphosphate reductase subunit M1: RRM1; ribonucleoside-diphosphate reductase subunit M2: RRM2B, RRM2.
